# Selenocompound metabolism - Bacillus cereus G9842
KEGG pathway bcg00450
Organism: Bacillus cereus G9842 (Prokaryotes > Bacteria > Bacilli > Bacillus)
The steps and any description are KEGG's general ones. This genome's genes are matched to them by orthology.
Class: Metabolism > Metabolism of other amino acids

Reactions:
  L-Selenocysteine => L-Alanine + Hydrogen selenide. L-Selenocysteine + Reduced acceptor <=> Hydrogen selenide + L-Alanine + Acceptor (R03599, EC 4.4.1.16). Catalysed by cysteine desulfurase / selenocysteine lyase: sufS (BCG9842_B0117).
  L-Seryl-tRNA(Sec) + Selenophosphoric acid => L-Selenocysteinyl-tRNA(Sec). L-Seryl-tRNA(Sec) + Selenophosphoric acid <=> L-Selenocysteinyl-tRNA(Sec) + Orthophosphate (R08219, EC 2.9.1.1). Catalysed by L-seryl-tRNA(Ser) seleniumtransferase: BCG9842_B0261.
  Selenate => Adenylyl selenate. ATP + Selenate <=> Diphosphate + Adenylyl selenate (R04929, EC 2.7.7.4). Catalysed by sulfate adenylyltransferase: sat (BCG9842_B3867).
  L-Selenocysteine => L-Selenocystathionine. O-Phosphorylhomoserine + L-Selenocysteine <=> L-Selenocystathionine + Orthophosphate (R04944, EC 2.5.1.48). Catalysed by cystathionine gamma-synthase: metI (BCG9842_B0864).
  L-Selenocystathionine => Selenohomocysteine. L-Selenocystathionine + H2O <=> Selenohomocysteine + Ammonia + Pyruvate (R04941, EC 4.4.1.13). Catalysed by cysteine-S-conjugate beta-lyase: BCG9842_B0863; cysteine-S-conjugate beta-lyase: BCG9842_B0196.
  Selenohomocysteine => L-Selenomethionine. Selenohomocysteine + 5-Methyltetrahydropteroyltri-L-glutamate <=> L-Selenomethionine + Tetrahydropteroyltri-L-glutamate (R09365, EC 2.1.1.13, 2.1.1.14). Catalysed by 5-methyltetrahydrofolate--homocysteine methyltransferase: metH (BCG9842_B0868); 5-methyltetrahydropteroyltriglutamate--homocysteine methyltransferase: metE (BCG9842_B1131); methionine synthase / methylenetetrahydrofolate reductase (NADH): BCG9842_B0867.
  L-Selenomethionine => Methaneselenol. L-Selenomethionine + H2O <=> Methaneselenol + Ammonia + 2-Oxobutanoate (R04770, EC 4.4.1.11). Catalysed by methionine-gamma-lyase: megL (BCG9842_B0472).
  L-Selenomethionine => Selenomethionyl-tRNA(Met). ATP + L-Selenomethionine + tRNA(Met) <=> AMP + Diphosphate + Selenomethionyl-tRNA(Met) (R04773, EC 6.1.1.10). Catalysed by methionyl-tRNA synthetase: metS (BCG9842_B5273), BCG9842_B0067.
  L-Selenocysteine => L-Selenocystathionine. O-Succinyl-L-homoserine + L-Selenocysteine <=> L-Selenocystathionine + Succinate (R04946, EC 2.5.1.48). Catalysed by cystathionine gamma-synthase: metI.
  Selenite => Hydrogen selenide. Hydrogen selenide + 3 NADP+ + 3 H2O <=> Selenite + 3 NADPH + 5 H+ (R03596, EC 1.8.1.9). Catalysed by thioredoxin reductase (NADPH): trxB (BCG9842_B5680).
  Methylselenic acid => Methaneselenol. 2 NADPH + 2 H+ + Methylselenic acid <=> 2 NADP+ + 2 H2O + Methaneselenol (R09372, EC 1.8.1.9). Catalysed by thioredoxin reductase (NADPH): trxB.
